Collinsella aerofaciens ATCC 25986 (cgj-tang/MAMBO_MCMC_run): Glycine and Serine Metabolism
Organism: Collinsella aerofaciens ATCC 25986
3 reactions and 2 genes.
The model file names no subsystems; reactions are grouped by the subsystem or pathway that their identifiers have in BiGG, VMH, KEGG or MetaCyc, so a group may be only a fragment of its pathway.

1. phosphoserine transaminase (PSERT), EC 2.6.1.52
   3-phosphonatooxypyruvate(3-) + L-glutamate(1-) -> 2-Oxoglutarate + O-Phospho-L-serine  (cytosol)
   Genes: 411903.6.peg.1346 [g403]

2. phosphoserine phosphatase (L-serine) (PSP_L), EC 3.1.3.3
   Water + O-Phospho-L-serine -> hydrogenphosphate + L-serine  (cytosol)
   Genes: 411903.6.peg.737 [g404]

3. L-threonine dehydrogenase (THRD), EC 1.1.1.103
   Nicotinamide adenine dinucleotide + L-threonine -> L-2-amino-3-oxobutanoic acid + proton + Nicotinamide adenine dinucleotide - reduced  (cytosol)